Redox Metabolism in an organism or community that the file does not name
Subsystem of SRR9220502.asm1 (Gibbons-Lab/2021_microbiome_course_data), a genome-scale metabolic model of an organism or community that the file does not name. It holds 5 reactions and 9 genes.
The model file names no subsystems; reactions are grouped by the subsystem or pathway that their identifiers have in BiGG, VMH, KEGG or MetaCyc, so a group may be only a fragment of its pathway.

1. Aldehyde dehydrogenase  formaldehyde  NAD (ALDD1), EC 1.2.1.46
   Formaldehyde + H2O + NAD+ => Formate + 2 H+ + NADH  (cytosol)
   Genes: k141_117_29 or k141_117_42 or k141_30_197

2. CYTBD2
   2 H+ [cytosol] + Menaquinol 8 [cytosol] + 0.5 O2 [cytosol] => H2O [cytosol] + 2 H+ [extracellular space] + Menaquinone 8 [cytosol]
   Genes: k141_118_10 and k141_29_38 and k141_80_22

3. Formyl coa hydrolase (FCOAH2), EC 3.1.2.10
   Formyl-CoA(4-) + H2O => CoA + Formate + H+  (cytosol)
   Genes: k141_127_42

4. CMCBTFL
   Carboxymycobactin T (R=8 carbon, final carbon is carboxyl group) [cytosol] + Iron (Fe3+) [extracellular space] => Iron(III) chelated carboxymycobactin T (R=8 carbon, final carbon is carboxyl group) [cytosol]
   Genes: k141_127_46 and k141_80_47

5. CMCBTFU
   Iron(III) chelated carboxymycobactin T (R=8 carbon, final carbon is carboxyl group) => Carboxymycobactin T (R=8 carbon, final carbon is carboxyl group) + Iron (Fe3+) + H+  (cytosol)
   Genes: k141_127_46 and k141_80_47

Genes: k141_117_29, k141_117_42, k141_30_197, k141_127_46, k141_80_47, k141_118_10, k141_29_38, k141_80_22, k141_127_42